One subsystem of Lactobacillus fermentum strain S6 (Tjmoutinho/Lactobacillus), a genome-scale metabolic model of Limosilactobacillus fermentum: 20 reactions and 28 genes.
The model file names no subsystems; reactions are grouped by the subsystem or pathway that their identifiers have in BiGG, VMH, KEGG or MetaCyc, so a group may be only a fragment of its pathway.

reaction | equation | compartment | EC | gene rule | PMID
ATP:L-aspartate 4-phosphotransferase | ATP + L-Aspartate ⇌ ADP + 4-Phospho-L-aspartate | cytosol | 2.7.2.4 | 1613_._134_._peg_._509 or 1613_._134_._peg_._120 | -
L-Aspartate-4-semialdehyde:NADP+ oxidoreductase (phosphorylating) | NADPH + H+ + 4-Phospho-L-aspartate → NADP + Phosphate + L-Aspartate4-semialdehyde | cytosol | 1.2.1.11 | 1613_._134_._peg_._516 or 1613_._134_._peg_._516 | -
L-Homoserine:NAD+ oxidoreductase | NAD + L-Homoserine ⇌ NADH + H+ + L-Aspartate4-semialdehyde | cytosol | 1.1.1.3 | (1613_._134_._peg_._1883 or 1613_._134_._peg_._806) or (1613_._134_._peg_._1883 or 1613_._134_._peg_._806) | -
L-Homoserine:NADP+ oxidoreductase | NADP + L-Homoserine ⇌ NADPH + H+ + L-Aspartate4-semialdehyde | cytosol | 1.1.1.3 | (1613_._134_._peg_._1883 or 1613_._134_._peg_._806) or (1613_._134_._peg_._1883 or 1613_._134_._peg_._806) | -
ATP:(R)-glycerate 3-phosphotransferase | ATP + Glycerate ⇌ ADP + H+ + 3-Phosphoglycerate | cytosol | 2.7.1.31 | 1613_._134_._peg_._100 or 1613_._134_._peg_._605 | -
3-Phospho-D-glycerate:NAD+ 2-oxidoreductase | NAD + 3-Phosphoglycerate ⇌ NADH + H+ + 3-Phosphonooxypyruvate | cytosol | 1.1.1.95 | 1613_._134_._peg_._1248 or 1613_._134_._peg_._1266 or 1613_._134_._peg_._1924 or 1613_._134_._peg_._547 | -
3-Phosphoserine:2-oxoglutarate aminotransferase | 2-Oxoglutarate + phosphoserine ⇌ L-Glutamate + 3-Phosphonooxypyruvate | cytosol | 2.6.1.52 | 1613_._134_._peg_._1923 | -
D-Glycerate:NADP+ 2-oxidoreductase | NADP + Glycerate ⇌ NADPH + H+ + Hydroxypyruvate | cytosol | 1.1.1.79, 1.1.1.81 | 1613_._134_._peg_._44 or 1613_._134_._peg_._44 | -
L-Serine:pyruvate aminotransferase | Pyruvate + L-Serine ⇌ L-Alanine + Hydroxypyruvate | cytosol | 2.6.1.51 | 1613_._134_._peg_._45 and 1613_._134_._peg_._45 | -
D-Glycerate:NAD+ 2-oxidoreductase | NAD + Glycerate ⇌ NADH + H+ + Hydroxypyruvate | cytosol | 1.1.1.26, 1.1.1.29, 1.1.1.81 | 1613_._134_._peg_._44 or 1613_._134_._peg_._44 or 1613_._134_._peg_._44 | -
ATP:L-homoserine O-phosphotransferase | ATP + L-Homoserine ⇌ ADP + H+ + O-Phospho-L-homoserine | cytosol | 2.7.1.39 | 1613_._134_._peg_._807 | -
O-phospho-L-homoserine phosphate-lyase (adding water;L-threonine-forming) | H2O + O-Phospho-L-homoserine → Phosphate + L-Threonine | cytosol | 4.2.3.1, 4.2.99.2 | 1613_._134_._peg_._805 | -
L-Arginine:glycine amidinotransferase | Glycine + L-Arginine ⇌ Ornithine + Glycocyamine | cytosol | 2.1.4.1 | 1613_._134_._peg_._182 | -
rxn12191 | NADP + Choline ⇌ NADPH + H+ + Betaine aldehyde | cytosol | 1.1.1.-, 1.1.1.1 | 1613_._134_._peg_._1303 or 1613_._134_._peg_._1404 or 1613_._134_._peg_._1702 or 1613_._134_._peg_._256 or 1613_._134_._peg_._666 | -
choline dehydrogenase | NAD + Choline ⇌ NADH + H+ + Betaine aldehyde | cytosol | 1.1.1.1 | 1613_._134_._peg_._1303 or 1613_._134_._peg_._1404 or 1613_._134_._peg_._1702 or 1613_._134_._peg_._256 or 1613_._134_._peg_._666 | -
L-cystathionine cysteine-lyase (deaminating; 2-oxobutanoate-forming) | H2O + Cystathionine → NH3 + L-Cysteine + 2-Oxobutyrate | cytosol | 4.4.1.1 | 1613_._134_._peg_._1398 | -
L-serine hydro-lyase (adding hydrogen sulfide, L-cysteine-forming) | L-Serine + H+ + H2S ⇌ H2O + L-Cysteine | cytosol | 4.2.1.22 | 1613_._134_._peg_._1397 | -
L-serine ammonia-lyase | L-Serine → NH3 + Pyruvate | cytosol | 4.2.1.13, 4.3.1.17, 4.3.1.19 | 1613_._134_._peg_._834 and 1613_._134_._peg_._835 | -
5,10-Methylenetetrahydrofolate:glycine hydroxymethyltransferase | H2O + Glycine + 5-10-Methylenetetrahydrofolate ⇌ L-Serine + Tetrahydrofolate | cytosol | 2.1.2.1 | 1613_._134_._peg_._1571 | -
S-aminomethyldihydrolipoylprotein:(6S)-tetrahydrofolate aminomethyltransferase (ammonia-forming) | Tetrahydrofolate + S-Aminomethyldihydrolipoylprotein → NH3 + 5-10-Methylenetetrahydrofolate + Dihydrolipolprotein | cytosol | 2.1.2.10 | 1613_._134_._peg_._269 | -

Genes: 1613_._134_._peg_._834, 1613_._134_._peg_._835, 1613_._134_._peg_._509, 1613_._134_._peg_._120, 1613_._134_._peg_._100, 1613_._134_._peg_._605, 1613_._134_._peg_._1571, 1613_._134_._peg_._1883, 1613_._134_._peg_._806, 1613_._134_._peg_._516, 1613_._134_._peg_._44, 1613_._134_._peg_._45, 1613_._134_._peg_._807, 1613_._134_._peg_._182, 1613_._134_._peg_._1303, 1613_._134_._peg_._1404, 1613_._134_._peg_._1702, 1613_._134_._peg_._256, 1613_._134_._peg_._666, 1613_._134_._peg_._805, 1613_._134_._peg_._1397, 1613_._134_._peg_._1248, 1613_._134_._peg_._1266, 1613_._134_._peg_._1924, 1613_._134_._peg_._547, 1613_._134_._peg_._269, 1613_._134_._peg_._1398, 1613_._134_._peg_._1923

Subsystem: Glycine, serine and threonine metabolism